Nucleotide metabolism - Entamoeba invadens
KEGG pathway eiv01232
Organism: Entamoeba invadens (Eukaryotes > Protists > Amoebozoa > Entamoeba)
The steps and any description are KEGG's general ones. This genome's genes are matched to them by orthology.
Class: Pathway map

## Deoxyribonucleotide biosynthesis, ADP/GDP/CDP/UDP => dATP/dGTP/dCTP/dUTP (module M00053, partly present)
(1) ADP => dADP. Reaction R02017. No gene is listed for this step.
(2) dADP <=> dATP. ATP + dADP <=> ADP + dATP (R01137, EC 2.7.4.6). Catalysed by nucleoside-diphosphate kinase: EIN_025830.
(3) New starting compound: GDP => dGDP. Reaction R02019. No gene is listed for this step.
(4) dGDP <=> dGTP. ATP + dGDP <=> ADP + dGTP (R01857, EC 2.7.4.6). Catalysed by nucleoside-diphosphate kinase: EIN_025830.
(5) New starting compound: CDP => dCDP. Reaction R02024. No gene is listed for this step.
(6) dCDP <=> dCTP. ATP + dCDP <=> ADP + dCTP (R02326, EC 2.7.4.6). Catalysed by nucleoside-diphosphate kinase: EIN_025830.
(7) New starting compound: UDP <=> dUDP. Reaction R02018. No gene is listed for this step.
(8) dUDP <=> dUTP. ATP + dUDP <=> ADP + dUTP (R02331, EC 2.7.4.6). Catalysed by nucleoside-diphosphate kinase: EIN_025830.

## Pyrimidine deoxyribonucleotide biosynthesis, UDP => dTTP (module M00938, partly present)
(1) UDP <=> dUDP. Reaction R02018. No gene is listed for this step.
(2) dUDP <=> dUTP. Reaction R02331 (EIN_025830), as in step 8 of module M00053.
(3) dUTP => dUMP. dUTP + H2O <=> dUMP + Diphosphate (R02100, EC 3.6.1.23). Catalysed by dUTP diphosphatase: EIN_403120.
(4) dUMP => dTMP. Reaction R02101 or R06613. No gene is listed for this step.
(5) dTMP => dTDP. ATP + dTMP <=> ADP + dTDP (R02094, EC 2.7.4.9). Catalysed by dTMP kinase: EIN_369540.
(6) dTDP <=> dTTP. ATP + dTDP <=> ADP + dTTP (R02093, EC 2.7.4.6). Catalysed by nucleoside-diphosphate kinase: EIN_025830.

## Pyrimidine ribonucleotide biosynthesis, UMP => UDP/UTP,CDP/CTP (module M00052, partly present)
(1) UMP <=> UDP. ATP + UMP <=> ADP + UDP (R00158, EC 2.7.4.14). Catalysed by UMP-CMP kinase: EIN_025980.
(2) UDP <=> UTP. ATP + UDP <=> ADP + UTP (R00156, EC 2.7.4.6). Catalysed by nucleoside-diphosphate kinase: EIN_025830.
(3) UTP => CTP. Reaction R00571 or R00573. No gene is listed for this step.
(4) CTP <=> CDP. ATP + CDP <=> ADP + CTP (R00570, EC 2.7.4.6). Catalysed by nucleoside-diphosphate kinase: EIN_025830.

## Adenine ribonucleotide biosynthesis, IMP => ADP,ATP (module M00049, partly present)
(1) IMP => N6-(1,2-Dicarboxyethyl)-AMP. Reaction R01135. No gene is listed for this step.
(2) N6-(1,2-Dicarboxyethyl)-AMP => AMP. Reaction R01083. No gene is listed for this step.
(3) AMP <=> ADP. ATP + AMP <=> 2 ADP (R00127, EC 2.7.4.3). Catalysed by adenylate kinase: EIN_064790; adenylate kinase: EIN_027040.
(4) ADP <=> ATP. ATP + NDP <=> ADP + Nucleoside triphosphate (R00331, EC 2.7.4.6). Catalysed by nucleoside-diphosphate kinase: EIN_025830.

## Guanine ribonucleotide biosynthesis, IMP => GDP,GTP (module M00050, partly present)
(1) IMP => Xanthosine 5'-phosphate. Reaction R01130. No gene is listed for this step.
(2) Xanthosine 5'-phosphate => GMP. Reaction R01230 or R01231. No gene is listed for this step.
(3) GMP <=> GDP. ATP + GMP <=> ADP + GDP (R00332, EC 2.7.4.8). Catalysed by guanylate kinase: EIN_316570.
(4) GDP <=> GTP. ATP + GDP <=> ADP + GTP (R00330, EC 2.7.4.6). Catalysed by nucleoside-diphosphate kinase: EIN_025830.

## Guanine ribonucleotide degradation, GMP => Urate (module M00959, partly present)
(1) GMP => Guanosine. Reaction R01227. No gene is listed for this step.
(2) Guanosine <=> Guanine. Guanosine + Orthophosphate <=> Guanine + alpha-D-Ribose 1-phosphate (R02147, EC 2.4.2.1). Catalysed by purine-nucleoside phosphorylase: EIN_164200.
(3) Guanine => Xanthine. Guanine + H2O <=> Xanthine + Ammonia (R01676, EC 3.5.4.3). Catalysed by guanine deaminase: EIN_215100.
(4) Xanthine => Urate. Reaction R02103 or R02107. No gene is listed for this step.

## Further reactions
- AMP => IMP. AMP + H2O <=> IMP + Ammonia (R00181, EC 3.5.4.6). Catalysed by AMP deaminase: EIN_249110.
- Adenosine => Inosine. Adenosine + H2O <=> Inosine + Ammonia (R01560, EC 3.5.4.4). Catalysed by adenosine deaminase: EIN_419720.
- Inosine <=> Hypoxanthine. Inosine + Orthophosphate <=> Hypoxanthine + alpha-D-Ribose 1-phosphate (R01863, EC 2.4.2.1). Catalysed by purine-nucleoside phosphorylase: EIN_164200.
- GDP => GMP. GDP + H2O <=> GMP + Orthophosphate (R00328, EC 3.6.1.6). Catalysed by soluble calcium-activated nucleotidase 1: EIN_023510, EIN_097870, EIN_313030, EIN_419280.
- dGMP => Deoxyguanosine. dGMP + H2O <=> Deoxyguanosine + Orthophosphate (R01968, EC 3.1.3.89). Catalysed by 5'-deoxynucleotidase: EIN_170830.
- Deoxyguanosine <=> Guanine. Deoxyguanosine + Orthophosphate <=> Guanine + 2-Deoxy-D-ribose 1-phosphate (R01969, EC 2.4.2.1). Catalysed by purine-nucleoside phosphorylase: EIN_164200.
- dGMP <=> dGDP. ATP + dGMP <=> ADP + dGDP (R02090, EC 2.7.4.8). Catalysed by guanylate kinase: EIN_316570.
- Uridine => UMP. ATP + Uridine <=> ADP + UMP (R00964, EC 2.7.1.48). Catalysed by uridine kinase: EIN_155030, EIN_283990, EIN_371000, EIN_410740.
- Uridine => UMP. GTP + Uridine <=> GDP + UMP (R00968, EC 2.7.1.48). Catalysed by uridine kinase: EIN_155030, EIN_283990, EIN_371000, EIN_410740.
- Uridine <=> Uracil. Uridine + Orthophosphate <=> Uracil + alpha-D-Ribose 1-phosphate (R01876, EC 2.4.2.3). Catalysed by uridine phosphorylase: EIN_052330, EIN_059380.
- Cytidine => CMP. ATP + Cytidine <=> ADP + CMP (R00513, EC 2.7.1.48). Catalysed by uridine kinase: EIN_155030, EIN_283990, EIN_371000, EIN_410740.
- CMP <=> CDP. ATP + CMP <=> ADP + CDP (R00512, EC 2.7.4.14). Catalysed by UMP-CMP kinase: EIN_025980.
- Cytidine => CMP. GTP + Cytidine <=> GDP + CMP (R00517, EC 2.7.1.48). Catalysed by uridine kinase: EIN_155030, EIN_283990, EIN_371000, EIN_410740.
- Cytidine => Uridine. Cytidine + H2O <=> Uridine + Ammonia (R01878, EC 3.5.4.5). Catalysed by cytidine deaminase: EIN_019150.
- dUMP => dUDP. ATP + dUMP <=> ADP + dUDP (R02098, EC 2.7.4.9). Catalysed by dTMP kinase: EIN_369540.
- dUMP => Deoxyuridine. dUMP + H2O <=> Deoxyuridine + Orthophosphate (R02102, EC 3.1.3.89). Catalysed by 5'-deoxynucleotidase: EIN_170830.
- Deoxyuridine => dUMP. ATP + Deoxyuridine <=> ADP + dUMP (R02099, EC 2.7.1.21). Catalysed by thymidine kinase: EIN_052520.
- dCMP => Deoxycytidine. dCMP + H2O <=> Deoxycytidine + Orthophosphate (R01664, EC 3.1.3.89). Catalysed by 5'-deoxynucleotidase: EIN_170830.
- dCMP <=> dCDP. ATP + dCMP <=> ADP + dCDP (R01665, EC 2.7.4.14). Catalysed by UMP-CMP kinase: EIN_025980.
- Deoxycytidine => Deoxyuridine. Deoxycytidine + H2O <=> Deoxyuridine + Ammonia (R02485, EC 3.5.4.5). Catalysed by cytidine deaminase: EIN_019150.
- dCTP => dUTP. dCTP + H2O <=> dUTP + Ammonia (R02325, EC 3.5.4.13). Catalysed by dCTP deaminase: EIN_162170.
- dTMP => Thymidine. dTMP + H2O <=> Thymidine + Orthophosphate (R01569, EC 3.1.3.89). Catalysed by 5'-deoxynucleotidase: EIN_170830.
- Thymidine => dTMP. ATP + Thymidine <=> ADP + dTMP (R01567, EC 2.7.1.21). Catalysed by thymidine kinase: EIN_052520.
- Adenosine <=> Adenine. Adenosine + Orthophosphate <=> Adenine + alpha-D-Ribose 1-phosphate (R01561, EC 2.4.2.1). Catalysed by purine-nucleoside phosphorylase: EIN_164200.
- Xanthosine <=> Xanthine. Xanthosine + Orthophosphate <=> Xanthine + alpha-D-Ribose 1-phosphate (R02297, EC 2.4.2.1). Catalysed by purine-nucleoside phosphorylase: EIN_164200.
- XTP => Xanthosine 5'-phosphate. XTP + H2O <=> Xanthosine 5'-phosphate + Diphosphate (R02720, EC 3.6.1.66). Catalysed by XTP/dITP diphosphohydrolase: EIN_335440.
- dIDP <=> dITP. ATP + dIDP <=> ADP + dITP (R03530, EC 2.7.4.6). Catalysed by nucleoside-diphosphate kinase: EIN_025830.
- dITP => 2'-Deoxyinosine 5'-phosphate. dITP + H2O <=> 2'-Deoxyinosine 5'-phosphate + Diphosphate (R03531, EC 3.6.1.66). Catalysed by XTP/dITP diphosphohydrolase: EIN_335440.
- 2'-Deoxyinosine 5'-phosphate => Deoxyinosine. 2'-Deoxyinosine 5'-phosphate + H2O <=> Deoxyinosine + Orthophosphate (R12958, EC 3.1.3.89). Catalysed by 5'-deoxynucleotidase: EIN_170830.
- Deoxyinosine <=> Hypoxanthine. Deoxyinosine + Orthophosphate <=> Hypoxanthine + 2-Deoxy-D-ribose 1-phosphate (R02748, EC 2.4.2.1). Catalysed by purine-nucleoside phosphorylase: EIN_164200.
- IDP <=> ITP. ATP + IDP <=> ADP + ITP (R00722, EC 2.7.4.6). Catalysed by nucleoside-diphosphate kinase: EIN_025830.
- IDP => IMP. IDP + H2O <=> IMP + Orthophosphate (R00961, EC 3.6.1.6). Catalysed by soluble calcium-activated nucleotidase 1: EIN_023510, EIN_097870, EIN_313030, EIN_419280.
- dAMP <=> dADP. ATP + dAMP <=> ADP + dADP (R01547, EC 2.7.4.3). Catalysed by adenylate kinase: EIN_064790; adenylate kinase: EIN_027040.
- dAMP => Deoxyadenosine. dAMP + H2O <=> Deoxyadenosine + Orthophosphate (R02088, EC 3.1.3.89). Catalysed by 5'-deoxynucleotidase: EIN_170830.
- Deoxyadenosine => Deoxyinosine. Deoxyadenosine + H2O <=> Deoxyinosine + Ammonia (R02556, EC 3.5.4.4). Catalysed by adenosine deaminase: EIN_419720.
- Deoxyadenosine <=> Adenine. Deoxyadenosine + Orthophosphate <=> Adenine + 2-Deoxy-D-ribose 1-phosphate (R02557, EC 2.4.2.1). Catalysed by purine-nucleoside phosphorylase: EIN_164200.
